Pathway: Mycolic acid biosynthesis - Chlamydia psittaci MN
KEGG pathway cpsi00074
Organism: Chlamydia psittaci MN (Prokaryotes > Bacteria > Chlamydiota > Chlamydia)
Genes are placed on KEGG's reference pathway by orthology. The organism may not use every step.
Class: Metabolism > Lipid metabolism

Mycolic acids are alpha-alkyl, beta-hydroxy long-chain fatty acids, which are essential components of the cell walls of mycobacteria and related bacteria such as Nocardia and Rhodococcus. The structures of mycolic acids are composed of a meromycolic chain and an alpha-branch. Functional groups and carbon chain lengths vary depending on the genus, species and strain levels of bacteria. Corynebacteria also synthesize mycolic acids, called corynomycolic acids, which are shorter and less modified than mycobacterial mycolic acids. In mycobacteria, the biosynthetic pathway starts with de novo synthesis and elongation of fatty acids by FAS I and FAS II, respectively. FAS II products undergo further elongation, desaturation and modification to produce meromycolic acids, while carboxylation of very-long-chain acyl-CoA further elongated by FAS I yields carboxyacyl-CoA (alpha-branch). Mycolic beta-ketoester formed by condensation of the activated meromycolic chain and the carboxylated acyl chain, upon reduction, leads to the mature mycolate, TMM (trehalose monomycolate). Mycolyltransferase (Ag85) then catalyzes the transfer of a mycolate from TMM to the cell wall arabinogalactan and to other TMMs to form mAGP and TDM (trehalose dimycolate), respectively.

Reactions:
* Malonyl-CoA + Acyl-carrier protein => Malonyl-[acyl-carrier protein]. Malonyl-CoA + Acyl-carrier protein <=> CoA + Malonyl-[acyl-carrier protein] (R01626, EC 2.3.1.39). Catalysed by [acyl-carrier-protein] S-malonyltransferase: fabD (B599_0525).
* Apo-[acyl-carrier protein] => Acyl-carrier protein. CoA + Apo-[acyl-carrier protein] <=> Adenosine 3',5'-bisphosphate + Acyl-carrier protein (R01625, EC 2.7.8.7). Catalysed by holo-[acyl-carrier protein] synthase: acpS (B599_0508).
